Pathway: Glutathione metabolism - Pseudomonas simiae PICF7
KEGG pathway pff00480
Organism: Pseudomonas simiae PICF7 (Prokaryotes > Bacteria > other Gammaproteobacteria > Pseudomonas)
Derived from the reference map by orthology, which does not show that the pathway is active here.
Only part of this genome's gene assignments is listed here.
Class: Metabolism > Metabolism of other amino acids

## Glutathione biosynthesis, glutamate => glutathione (module M00118, partly present)
1. L-Glutamate => gamma-L-Glutamyl-L-cysteine. ATP + L-Glutamate + L-Cysteine <=> ADP + Orthophosphate + gamma-L-Glutamyl-L-cysteine (R00894, EC 6.3.2.2). Catalysed by glutamate---cysteine ligase / carboxylate-amine ligase: PFLUOLIPICF723900.
2. gamma-L-Glutamyl-L-cysteine => Glutathione. ATP + gamma-L-Glutamyl-L-cysteine + Glycine <=> ADP + Orthophosphate + Glutathione (R00497, EC 6.3.2.3). Catalysed by glutathione synthase: PFLUOLIPICF710105.

## Further reactions
5-Oxoproline => L-Glutamate. ATP + 5-Oxoproline + 2 H2O <=> ADP + Orthophosphate + L-Glutamate (R00251, EC 3.5.2.9). Catalysed by 5-oxoprolinase (ATP-hydrolysing) subunit B: PFLUOLIPICF700725.
Glutathione => Cys-Gly + L-Glutamate. Glutathione + H2O <=> Cys-Gly + L-Glutamate (R00494, EC 3.4.19.13). Catalysed by gamma-glutamyltranspeptidase / glutathione hydrolase: PFLUOLIPICF704830, PFLUOLIPICF718230.
Cys-Gly => Glycine + L-Cysteine. Cys-Gly + H2O <=> L-Cysteine + Glycine (R00899, EC 3.4.11.2). Catalysed by aminopeptidase N: pepN (PFLUOLIPICF724995).
Glutathione + L-Amino acid => (5-L-Glutamyl)-L-amino acid + Cys-Gly. Glutathione + L-Amino acid <=> Cys-Gly + (5-L-Glutamyl)-L-amino acid (R01262, EC 2.3.2.2). Catalysed by gamma-glutamyltranspeptidase / glutathione hydrolase: PFLUOLIPICF704830, PFLUOLIPICF718230.
R-S-Glutathione => R-S-Cysteinylglycine + L-Glutamate. R-S-Glutathione + H2O <=> R-S-Cysteinylglycine + L-Glutamate (R03916, EC 2.3.2.2). Catalysed by gamma-glutamyltranspeptidase / glutathione hydrolase: PFLUOLIPICF704830, PFLUOLIPICF718230.
R-S-Cysteinylglycine => S-Substituted L-cysteine + Glycine. R-S-Cysteinylglycine + H2O <=> S-Substituted L-cysteine + Glycine (R04951, EC 3.4.11.2). Catalysed by aminopeptidase N: pepN.
NADP+ => NADPH. Isocitrate + NADP+ <=> 2-Oxoglutarate + CO2 + NADPH + H+ (R00267, EC 1.1.1.42). Catalysed by isocitrate dehydrogenase: PFLUOLIPICF720085.
NADP+ => NADPH. 6-Phospho-D-gluconate + NADP+ <=> 6-Phospho-2-dehydro-D-gluconate + NADPH + H+ (R02034, EC 1.1.1.43). Catalysed by phosphogluconate 2-dehydrogenase: PFLUOLIPICF724840.
NADP+ => NADPH. beta-D-Glucose 6-phosphate + NADP+ <=> D-Glucono-1,5-lactone 6-phosphate + NADPH + H+ (R02736, EC 1.1.1.363, 1.1.1.49). Catalysed by glucose-6-phosphate 1-dehydrogenase: PFLUOLIPICF714440, PFLUOLIPICF724940.
